One subsystem of Lactobacillus crispatus strain UMNLC14 (Tjmoutinho/Lactobacillus), a genome-scale metabolic model of Lactobacillus crispatus: 9 reactions and 4 genes.
The model file names no subsystems; reactions are grouped by the subsystem or pathway that their identifiers have in BiGG, VMH, KEGG or MetaCyc, so a group may be only a fragment of its pathway.

1. ATP:pantothenate 4'-phosphotransferase, EC 2.7.1.33
   ATP + PAN <-> ADP + H+ + 4-phosphopantothenate  (cytosol)
   Genes: 47770__SBML_DOTOSBML_DOT__peg_._290 or 47770__SBML_DOTOSBML_DOT__peg_._290

2. (R)-4'-Phosphopantothenate:L-cysteine ligase, EC 6.3.2.5
   CTP + L-Cysteine + 4-phosphopantothenate -> PPi + CMP + 2 H+ + (R)-4'-Phosphopantothenoyl-L-cysteine  (cytosol)
   Genes: 47770__SBML_DOTOSBML_DOT__peg_._1590

3. ATP:pantothenate 4'-phosphotransferase, EC 2.7.1.33
   ATP + N-Pantothenoylcysteine <-> ADP + H+ + (R)-4'-Phosphopantothenoyl-L-cysteine  (cytosol)
   Genes: 47770__SBML_DOTOSBML_DOT__peg_._290

4. N-[(R)-4'-Phosphopantothenoyl]-L-cysteine carboxy-lyase, EC 4.1.1.36
   H+ + (R)-4'-Phosphopantothenoyl-L-cysteine -> CO2 + Phosphopantetheine  (cytosol)
   Genes: 47770__SBML_DOTOSBML_DOT__peg_._1590 and 47770__SBML_DOTOSBML_DOT__peg_._1590

5. ATP:pantetheine-4'-phosphate adenylyltransferase, EC 2.7.7.3
   ATP + Phosphopantetheine <-> PPi + Dephospho-CoA  (cytosol)
   Genes: 47770__SBML_DOTOSBML_DOT__peg_._1456

6. ATP:dephospho-CoA 3'-phosphotransferase, EC 2.7.1.24
   ATP + Dephospho-CoA -> ADP + CoA + H+  (cytosol)
   Genes: 47770__SBML_DOTOSBML_DOT__peg_._1421

7. ATP:pantothenate 4'-phosphotransferase, EC 2.7.1.33, 2.7.1.34
   ATP + Pantetheine <-> ADP + H+ + Phosphopantetheine  (cytosol)
   Genes: 47770__SBML_DOTOSBML_DOT__peg_._290

8. [Acyl-carrier-protein] 4'-pantetheine-phosphohydrolase, EC 3.1.4.14
   2 H+ + Phosphopantetheine + apo-ACP -> H2O + ACP  (cytosol)

9. (R)-4'-Phosphopantothenate:L-cysteine ligase, EC 6.3.2.5, 6.3.2.51
   ATP + L-Cysteine + 4-phosphopantothenate -> PPi + AMP + 2 H+ + (R)-4'-Phosphopantothenoyl-L-cysteine  (cytosol)
   Genes: 47770__SBML_DOTOSBML_DOT__peg_._1590

Genes: 47770__SBML_DOTOSBML_DOT__peg_._1590, 47770__SBML_DOTOSBML_DOT__peg_._1421, 47770__SBML_DOTOSBML_DOT__peg_._1456, 47770__SBML_DOTOSBML_DOT__peg_._290

Subsystem: Pantothenate and CoA biosynthesis